Valine, leucine and isoleucine degradation in Acinetobacter pittii PHEA-2
Subsystem of KBase model GCF_000191145.1, a genome-scale metabolic model of Acinetobacter pittii PHEA-2. It holds 13 reactions and 23 genes.
The model file names no subsystems; reactions are grouped by the subsystem or pathway that their identifiers have in BiGG, VMH, KEGG or MetaCyc, so a group may be only a fragment of its pathway.

1. (2S,3S)-3-hydroxy-2-methylbutanoyl-CoA:NAD+ oxidoreductase (rxn02933_c0), EC 1.1.1.178, 1.1.1.35
   NAD + 2-methyl-3-hydroxy-butyryl-CoA ⇌ NADH + H+ + 2-Methylacetoacetyl-CoA  (cytosol)
   Genes: cryL1 and dcaH and BDGL_001635 and BDGL_002314 and fadB and fadJ
   KEGG R04203

2. acetyl-CoA:propanoyl-CoA 2-C-acetyltransferase (rxn00676_c0), EC 2.3.1.16, 2.3.1.9
   Acetyl-CoA + Propionyl-CoA ⇌ CoA + 2-Methylacetoacetyl-CoA  (cytosol)
   Genes: fadA and fadA and thlA and fadI and thlA
   KEGG R00927

3. (S)-3-Hydroxy-3-methylglutaryl-CoA hydro-lyase (trans-3-methylglutaconyl-CoA-forming) (rxn01504_c0), EC 4.2.1.18
   HMG-CoA ⇌ H2O + 3-Methylglutaconyl-CoA  (cytosol)
   Genes: paaG5
   KEGG R02085

4. 3-Methylcrotonoyl-CoA:carbon-dioxide ligase (ADP-forming) (rxn02889_c0), EC 6.4.1.4
   ATP + H2CO3 + Dimethylacryloyl-CoA ⇌ ADP + Phosphate + H+ + 3-Methylglutaconyl-CoA  (cytosol)
   Genes: accC2 or mccC2
   KEGG R04138

5. L-Isoleucine:2-oxoglutarate aminotransferase (rxn01575_c0), EC 2.6.1.42
   2-Oxoglutarate + L-Isoleucine ⇌ L-Glutamate + 3MOP  (cytosol)
   Genes: ilvE
   KEGG R02199

6. L-Valine:2-oxoglutarate aminotransferase (rxn00903_c0), EC 2.6.1.42, 2.6.1.6
   2-Oxoglutarate + L-Valine ⇌ L-Glutamate + 3-Methyl-2-oxobutanoate  (cytosol)
   Genes: ilvE
   KEGG R01214

7. L-Leucine:2-oxoglutarate aminotransferase (rxn00806_c0), EC 2.6.1.42, 2.6.1.6, 2.6.1.67
   2-Oxoglutarate + L-Leucine ⇌ L-Glutamate + 4MOP  (cytosol)
   Genes: ilvE
   KEGG R01090

8. (S)-3-Hydroxyisobutyryl-CoA hydro-lyase (rxn02949_c0), EC 4.2.1.17
   H2O + Methacrylyl-CoA ⇌ (S)-3-Hydroxyisobutyryl-CoA  (cytosol)
   Genes: pecI and fadB and echS1 and fadB1 and ech1 and paaG
   KEGG R04224

9. (S)-3-Hydroxyisobutyryl-CoA hydrolase (rxn03433_c0), EC 3.1.2.4
   H2O + (S)-3-Hydroxyisobutyryl-CoA → CoA + H+ + 3-Hydroxyisobutyrate  (cytosol)
   Genes: hibcH and hibch
   KEGG R05064

10. (2S,3S)-3-Hydroxy-2-methylbutanoyl-CoA hydro-liase (rxn02934_c0), EC 4.2.1.17
   2-methyl-3-hydroxy-butyryl-CoA ⇌ H2O + Tiglyl-CoA  (cytosol)
   Genes: (paaG and pecI and echS1 and fadB1 and ech1 and fadB) or (fadJ and BDGL_002314)
   KEGG R04204

11. Branched-chain acyl-CoA dehydrogenase (rxn02270_c0), EC 1.3.99.12
   FADH2 + Tiglyl-CoA → FAD + H+ + 2-Methylbutyryl-CoA  (cytosol)
   Genes: acadM

12. 3-Methylbutanoyl-CoA:(acceptor) 2,3-oxidoreductase (rxn02866_c0), EC 1.3.8.4, 1.3.99.10, 1.3.99.3
   FADH2 + Dimethylacryloyl-CoA → FAD + H+ + Isovaleryl-CoA  (cytosol)
   Genes: ivd
   KEGG R04095

13. L-Alanine:3-oxopropanoate aminotransferase (rxn02925_c0), EC 2.6.1.18
   L-Alanine + 3-Oxo-2-methylpropanoate ⇌ Pyruvate + L-3-Amino-isobutyrate  (cytosol)
   Genes: aptA
   KEGG R04187